# Cardiolipin Biosynthesis CL(18:1(9Z)/18:1(9Z)/18:4(6Z,9Z,12Z,15Z)/18:2(9Z,12Z)) (SMP0652811)

Organism: Rattus norvegicus
Category: Metabolite Pathway / Metabolic

## Summary
Cardiolipin (CL) is an important component of the inner mitochondrial membrane where it constitutes about 20% of the total lipid composition. It is essential for the optimal function of numerous enzymes that are involved in mitochondrial energy metabolism (Wikipedia). Cardiolipin biosynthesis occurs mainly in the mitochondria, but there also exists an alternative synthesis route for CDP-diacylglycerol that takes place in the endoplasmic reticulum. This second route may supplement this pathway. All membrane-localized enzymes are coloured dark green in the image. First, dihydroxyacetone phosphate (or glycerone phosphate) from glycolysis is used by the cytosolic enzyme glycerol-3-phosphate dehydrogenase [NAD(+)] to synthesize sn-glycerol 3-phosphate. Second, the mitochondrial outer membrane enzyme glycerol-3-phosphate acyltransferase esterifies an acyl-group to the sn-1 position of sn-glycerol 3-phosphate to form 1-acyl-sn-glycerol 3-phosphate (lysophosphatidic acid or LPA). Third, the enzyme 1-acyl-sn-glycerol-3-phosphate acyltransferase converts LPA into phosphatidic acid (PA or 1,2-diacyl-sn-glycerol 3-phosphate) by esterifying an acyl-group to the sn-2 position of the glycerol backbone. PA is then transferred to the inner mitochondrial membrane to continue cardiolipin synthesis. Fourth, magnesium-dependent phosphatidate cytidylyltransferase catalyzes the conversion of PA into CDP-diacylglycerol. Fifth, CDP-diacylglycerol--glycerol-3-phosphate 3-phosphatidyltransferase synthesizes phosphatidylglycerophosphate (PGP). Sixth, phosphatidylglycerophosphatase and protein-tyrosine phosphatase dephosphorylates PGP to form phosphatidylglycerol (PG). Last, cardiolipin synthase catalyzes the synthesis of cardiolipin by transferring a phosphatidyl group from a second CDP-diacylglycerol to PG. It requires a divalent metal cation cofactor.

## References
PMID 15057822, PMID 22673903, PMID 15489334, PMID 15632090